# Metabolic pathways - Sedimentibacter sp. zth1 (part 4 of 4)
KEGG pathway sedz01100
Organism: Sedimentibacter sp. zth1 (Prokaryotes > Bacteria > other Bacillota > Sedimentibacter)
Derived from the reference map by orthology, which does not show that the pathway is active here.

## Further reactions
  UMP <=> Uridine. GTP + Uridine <=> GDP + UMP (R00968, EC 2.7.1.48). Catalysed by uridine kinase: JYG23_02605, udk.
  UMP <=> Uridine. ITP + Uridine <=> IDP + UMP (R00970). Catalysed by uridine kinase: JYG23_02605, udk.
  UMP <=> Uridine. dGTP + Uridine <=> dGDP + UMP (R01880). Catalysed by uridine kinase: JYG23_02605, udk.
  UMP <=> Uridine. dTTP + Uridine <=> dTDP + UMP (R02097). Catalysed by uridine kinase: JYG23_02605, udk.
  UMP <=> Uridine. dCTP + Uridine <=> dCDP + UMP (R02327). Catalysed by uridine kinase: JYG23_02605, udk.
  UMP <=> Uridine. dUTP + Uridine <=> dUDP + UMP (R02332). Catalysed by uridine kinase: JYG23_02605, udk.
  Thiamin diphosphate <=> Thiamin monophosphate. Thiamin diphosphate + H2O <=> Thiamin monophosphate + Orthophosphate (R00615, EC 3.6.1.-). Catalysed by ribosome biogenesis GTPase / thiamine phosphate phosphatase: rsgA.
  Thiamin diphosphate <=> Thiamin triphosphate. Thiamin diphosphate + ADP <=> Thiamin triphosphate + AMP (R11319, EC 2.7.4.3). Catalysed by adenylate kinase: JYG23_00650.
  Menaquinone <=> Menaquinol. Menaquinone + H+ + NADH <=> Menaquinol + NAD+ (R02964, EC 1.6.5.2). Catalysed by NAD(P)H dehydrogenase (quinone): JYG23_13025.
  meso-2,6-Diaminoheptanedioate <=> UDP-N-acetylmuramoyl-L-alanyl-gamma-D-glutamyl-meso-2,6-diaminopimelate. ATP + UDP-N-acetylmuramoyl-L-alanyl-D-glutamate + meso-2,6-Diaminoheptanedioate <=> ADP + Orthophosphate + UDP-N-acetylmuramoyl-L-alanyl-gamma-D-glutamyl-meso-2,6-diaminopimelate (R02788, EC 6.3.2.13). Catalysed by UDP-N-acetylmuramoyl-L-alanyl-D-glutamate--2,6-diaminopimelate ligase: JYG23_01395.
  UDP-N-acetylmuramoyl-L-alanyl-gamma-D-glutamyl-meso-2,6-diaminopimelate <=> UDP-N-acetylmuramoyl-L-alanyl-D-glutamyl-6-carboxy-L-lysyl-D-alanyl-D-alanine. ATP + UDP-N-acetylmuramoyl-L-alanyl-gamma-D-glutamyl-meso-2,6-diaminopimelate + D-Alanyl-D-alanine <=> ADP + Orthophosphate + UDP-N-acetylmuramoyl-L-alanyl-D-glutamyl-6-carboxy-L-lysyl-D-alanyl-D-alanine (R04617, EC 6.3.2.10). Catalysed by UDP-N-acetylmuramoyl-tripeptide--D-alanyl-D-alanine ligase: JYG23_01925, JYG23_10720.
  UDP-N-acetylmuramoyl-L-alanyl-D-glutamyl-6-carboxy-L-lysyl-D-alanyl-D-alanine <=> Undecaprenyl-diphospho-N-acetylmuramoyl-L-alanyl-D-glutamyl-meso-2,6-diaminopimeloyl-D-alanyl-D-alanine. UDP-N-acetylmuramoyl-L-alanyl-D-glutamyl-6-carboxy-L-lysyl-D-alanyl-D-alanine + di-trans,poly-cis-Undecaprenyl phosphate <=> UMP + Undecaprenyl-diphospho-N-acetylmuramoyl-L-alanyl-D-glutamyl-meso-2,6-diaminopimeloyl-D-alanyl-D-alanine (R05630, EC 2.7.8.13). Catalysed by phospho-N-acetylmuramoyl-pentapeptide-transferase: JYG23_01400.
  Undecaprenyl-diphospho-N-acetylmuramoyl-L-alanyl-D-glutamyl-meso-2,6-diaminopimeloyl-D-alanyl-D-alanine <=> Undecaprenyl-diphospho-N-acetylmuramoyl-(N-acetylglucosamine)-L-alanyl-D-glutamyl-meso-2,6-diaminopimeloyl-D-alanyl-D-alanine. Undecaprenyl-diphospho-N-acetylmuramoyl-L-alanyl-D-glutamyl-meso-2,6-diaminopimeloyl-D-alanyl-D-alanine + UDP-N-acetyl-alpha-D-glucosamine <=> Undecaprenyl-diphospho-N-acetylmuramoyl-(N-acetylglucosamine)-L-alanyl-D-glutamyl-meso-2,6-diaminopimeloyl-D-alanyl-D-alanine + UDP (R05032, EC 2.4.1.227). Catalysed by UDP-N-acetylglucosamine--N-acetylmuramyl-(pentapeptide) pyrophosphoryl-undecaprenol N-acetylglucosamine transferase: murG (JYG23_01415).
  D-Glucuronolactone <=> D-Glucarate. D-Glucuronolactone + NAD+ + 2 H2O <=> D-Glucarate + NADH + H+ (R02957, EC 1.2.1.3). Catalysed by aldehyde dehydrogenase (NAD+): JYG23_12695.
  Indole-3-acetaldehyde <=> Indole-3-acetate. Indole-3-acetaldehyde + NAD+ + H2O <=> Indole-3-acetate + NADH + H+ (R02678, EC 1.2.1.3). Catalysed by aldehyde dehydrogenase (NAD+): JYG23_12695.
  Nicotinate D-ribonucleotide <=> Nicotinate. Nicotinate D-ribonucleotide + Diphosphate + ADP + Orthophosphate <=> Nicotinate + 5-Phospho-alpha-D-ribose 1-diphosphate + ATP + H2O + H+ (R01724, EC 6.3.4.21). Catalysed by nicotinate phosphoribosyltransferase: JYG23_11115.
  Nicotinate D-ribonucleotide <=> Nicotinate D-ribonucleoside. Nicotinate D-ribonucleotide + H2O <=> Nicotinate D-ribonucleoside + Orthophosphate (R03346, EC 3.1.3.5). Catalysed by 5'-nucleotidase / UDP-sugar diphosphatase: JYG23_06750.
  Nicotinate D-ribonucleoside <=> Nicotinate. Nicotinate D-ribonucleoside + Orthophosphate <=> Nicotinate + alpha-D-Ribose 1-phosphate + H+ (R02295, EC 2.4.2.1). Catalysed by purine-nucleoside phosphorylase: deoD.
  NAD+ <=> NADP+. ATP + NAD+ <=> ADP + NADP+ (R00104, EC 2.7.1.23). Catalysed by NAD+ kinase: JYG23_08470.
  NAD+ <=> Nicotinamide. NAD+ + Histone N6-acetyl-L-lysine + H2O <=> Nicotinamide + Histone-L-lysine + O-Acetyl-ADP-ribose + H+ (R10633, EC 2.3.1.286). Catalysed by NAD-dependent protein deacetylase/lipoamidase: JYG23_11585.
  NAD+ <=> Nicotinamide. NAD+ + Protein N6-acetyl-L-lysine + H2O <=> Nicotinamide + Protein lysine + O-Acetyl-ADP-ribose + H+ (R10634, EC 2.3.1.286). Catalysed by NAD-dependent protein deacetylase/lipoamidase: JYG23_11585.
  dGDP <=> dGTP. dGTP + Pyruvate <=> dGDP + Phosphoenolpyruvate (R01858, EC 2.7.1.40). Catalysed by pyruvate kinase: pyk.
  dGDP <=> dGMP. ATP + dGMP <=> ADP + dGDP (R02090, EC 2.7.4.8). Catalysed by guanylate kinase: gmk.
  dCDP <=> dCMP. ATP + dCMP <=> ADP + dCDP (R01665, EC 2.7.4.25). Catalysed by CMP/dCMP kinase: JYG23_04890.
  L-Alanine <=> Pyruvate. L-Alanine + NAD+ + H2O <=> Pyruvate + Ammonia + NADH + H+ (R00396, EC 1.4.1.1). Catalysed by alanine dehydrogenase: JYG23_01980.
  L-Alanine <=> D-Alanine (R00401, EC 5.1.1.1). Catalysed by alanine racemase: alr (JYG23_10695).
  L-Citrulline <=> L-Arginine. L-Arginine + H2O <=> L-Citrulline + Ammonia (R00552, EC 3.5.3.6). Catalysed by arginine deiminase: arcA (JYG23_11645), arcA (JYG23_12135).
  Pyridoxamine phosphate <=> Pyridoxamine. ATP + Pyridoxamine <=> ADP + Pyridoxamine phosphate (R02493, EC 2.7.1.35). Catalysed by pyridoxine kinase: JYG23_03965.
  O-Phospho-L-serine <=> L-Cysteine. O-Phospho-L-serine + Hydrogen sulfide <=> L-Cysteine + Orthophosphate (R07274, EC 2.5.1.47). Catalysed by cysteine synthase: cysK.
  Thymidine <=> dTMP. ATP + Thymidine <=> ADP + dTMP (R01567, EC 2.7.1.21). Catalysed by thymidine kinase: JYG23_04835.
  dTTP <=> dTMP. dTTP + H2O <=> dTMP + Diphosphate (R11323, EC 3.6.1.-). Catalysed by nucleoside triphosphate pyrophosphatase: maf.
  Thymidine <=> dTMP. dTMP + H2O <=> Thymidine + Orthophosphate (R01569, EC 3.1.3.5). Catalysed by 5'-nucleotidase / UDP-sugar diphosphatase: JYG23_06750.
  Biotin <=> Biotinyl-5'-AMP. ATP + Biotin <=> Diphosphate + Biotinyl-5'-AMP (R01074, EC 6.3.4.15). Catalysed by BirA family transcriptional regulator, biotin operon repressor / biotin---[acetyl-CoA-carboxylase] ligase: JYG23_06440, JYG23_14430.
  Biotinyl-5'-AMP <=> Holo-[carboxylase]. Biotinyl-5'-AMP + Apo-[carboxylase] <=> AMP + Holo-[carboxylase] (R05145, EC 6.3.4.15). Catalysed by BirA family transcriptional regulator, biotin operon repressor / biotin---[acetyl-CoA-carboxylase] ligase: JYG23_06440, JYG23_14430.
  S-Adenosyl-L-homocysteine <=> S-Inosyl-L-homocysteine. S-Adenosyl-L-homocysteine + H2O <=> S-Inosyl-L-homocysteine + Ammonia (R00193, EC 3.5.4.28). Catalysed by 5-methylthioadenosine/S-adenosylhomocysteine deaminase: JYG23_08280.
  Reduced FMN <=> FMN. Reduced FMN + NADP+ <=> FMN + NADPH + H+ (R05706, EC 1.5.1.38). Catalysed by FMN reductase (NADPH): JYG23_02220.
  Trimethylamine <=> Betaine. Acetyl phosphate + Trimethylamine + Thioredoxin disulfide + H2O <=> Betaine + Orthophosphate + Thioredoxin (R07228, EC 1.21.4.4). Catalysed by glycine/sarcosine/betaine reductase complex component C subunit alpha: JYG23_01830; glycine/sarcosine/betaine reductase complex component C subunit beta: JYG23_01825.
  Propanoate <=> Propanoyl phosphate. ATP + Propanoate <=> ADP + Propanoyl phosphate (R01353, EC 2.7.2.1). Catalysed by acetate kinase: JYG23_03850.
  D-Tagatose 6-phosphate <=> D-Tagatose 1,6-bisphosphate. D-Tagatose 6-phosphate + ATP <=> D-Tagatose 1,6-bisphosphate + ADP (R03236, EC 2.7.1.11). Catalysed by 6-phosphofructokinase 1: pfkA.
  D-Tagatose 6-phosphate <=> D-Tagatose 1,6-bisphosphate. CTP + D-Tagatose 6-phosphate <=> CDP + D-Tagatose 1,6-bisphosphate (R03237, EC 2.7.1.11). Catalysed by 6-phosphofructokinase 1: pfkA.
  D-Tagatose 6-phosphate <=> D-Tagatose 1,6-bisphosphate. UTP + D-Tagatose 6-phosphate <=> UDP + D-Tagatose 1,6-bisphosphate (R03238, EC 2.7.1.11). Catalysed by 6-phosphofructokinase 1: pfkA.
  D-Tagatose 6-phosphate <=> D-Tagatose 1,6-bisphosphate. ITP + D-Tagatose 6-phosphate <=> IDP + D-Tagatose 1,6-bisphosphate (R03239, EC 2.7.1.11). Catalysed by 6-phosphofructokinase 1: pfkA.
  4-Aminobutyraldehyde <=> 4-Aminobutanoate. 4-Aminobutyraldehyde + NADP+ + H2O <=> 4-Aminobutanoate + NADPH + H+ (R01986, EC 1.2.1.3). Catalysed by aldehyde dehydrogenase (NAD+): JYG23_12695.
  4-Aminobutyraldehyde <=> 4-Aminobutanoate. 4-Aminobutyraldehyde + NAD+ + H2O <=> 4-Aminobutanoate + NADH + H+ (R02549, EC 1.2.1.3). Catalysed by aldehyde dehydrogenase (NAD+): JYG23_12695.
  Putrescine <=> N-Acetylputrescine. Acetyl-CoA + Putrescine <=> CoA + N-Acetylputrescine (R01154, EC 2.3.1.57). Catalysed by diamine N-acetyltransferase: JYG23_06325, JYG23_10535, JYG23_11400, JYG23_13635.
  L-Glutamate 5-semialdehyde <=> L-Glutamate. L-Glutamate 5-semialdehyde + NAD+ + H2O <=> L-Glutamate + NADH + H+ (R00245, EC 1.2.1.88). Catalysed by 1-pyrroline-5-carboxylate dehydrogenase: pruA.
  3'-Phosphoadenylyl sulfate <=> Adenylyl sulfate. 3'-Phosphoadenylyl sulfate + H2O <=> Adenylyl sulfate + Orthophosphate (R00508, EC 3.1.3.7). Catalysed by bifunctional oligoribonuclease and PAP phosphatase NrnA: JYG23_03550.
  sn-Glycerol 3-phosphate <=> Glycerone phosphate. sn-Glycerol 3-phosphate + NAD+ <=> Glycerone phosphate + NADH + H+ (R00842, EC 1.1.1.94). Catalysed by glycerol-3-phosphate dehydrogenase (NAD(P)+): JYG23_05410, JYG23_09175.
  sn-Glycerol 3-phosphate <=> Glycerone phosphate. sn-Glycerol 3-phosphate + NADP+ <=> Glycerone phosphate + NADPH + H+ (R00844, EC 1.1.1.94). Catalysed by glycerol-3-phosphate dehydrogenase (NAD(P)+): JYG23_05410, JYG23_09175.
  sn-Glycerol 3-phosphate <=> Glycerol. ATP + Glycerol <=> ADP + sn-Glycerol 3-phosphate (R00847, EC 2.7.1.30). Catalysed by glycerol kinase: glpK (JYG23_06780).
  sn-Glycerol 3-phosphate <=> 1-Acyl-sn-glycerol 3-phosphate. Acyl phosphate + sn-Glycerol 3-phosphate <=> 1-Acyl-sn-glycerol 3-phosphate + Orthophosphate (R12241, EC 2.3.1.275). Catalysed by acyl phosphate:glycerol-3-phosphate acyltransferase: plsY (JYG23_05415).
  1,2-Diacyl-sn-glycerol <=> Phosphatidate. ATP + 1,2-Diacyl-sn-glycerol <=> ADP + Phosphatidate (R02240, EC 2.7.1.107). Catalysed by diacylglycerol kinase (ATP): JYG23_09640.
  1,2-Diacyl-sn-glycerol <=> 3-D-Glucosyl-1,2-diacylglycerol. UDP-glucose + 1,2-Diacyl-sn-glycerol <=> UDP + 3-D-Glucosyl-1,2-diacylglycerol (R02689, EC 2.4.1.315). Catalysed by processive 1,2-diacylglycerol beta-glucosyltransferase: JYG23_11680, JYG23_14600.
  3-D-Glucosyl-1,2-diacylglycerol <=> Diglucosyldiacylglycerol. 3-D-Glucosyl-1,2-diacylglycerol + UDP-glucose <=> Diglucosyldiacylglycerol + UDP (R04377, EC 2.4.1.315). Catalysed by processive 1,2-diacylglycerol beta-glucosyltransferase: JYG23_11680, JYG23_14600.
  Diglucosyldiacylglycerol <=> Glycerophosphoglycoglycerolipid. Phosphatidylglycerol + Diglucosyldiacylglycerol <=> 1,2-Diacyl-sn-glycerol + Glycerophosphoglycoglycerolipid (R05081, EC 2.7.8.20). Catalysed by lipoteichoic acid synthase: JYG23_01270, JYG23_06495.
  alpha-Kojibiosyldiacylglycerol <=> Glycerophosphoglycoglycerolipid. Phosphatidylglycerol + alpha-Kojibiosyldiacylglycerol <=> 1,2-Diacyl-sn-glycerol + Glycerophosphoglycoglycerolipid (R10849, EC 2.7.8.20). Catalysed by lipoteichoic acid synthase: JYG23_01270, JYG23_06495.
  N-Acetyl-D-glucosamine 6-phosphate <=> D-Glucosamine 6-phosphate. N-Acetyl-D-glucosamine 6-phosphate + H2O <=> D-Glucosamine 6-phosphate + Acetate (R02059, EC 3.5.1.25). Catalysed by N-acetylglucosamine-6-phosphate deacetylase: nagA (JYG23_11920).
  CDP-diacylglycerol <=> Phosphatidylglycerophosphate. CDP-diacylglycerol + sn-Glycerol 3-phosphate <=> CMP + Phosphatidylglycerophosphate (R01801, EC 2.7.8.5). Catalysed by CDP-diacylglycerol---glycerol-3-phosphate 3-phosphatidyltransferase: pgsA (JYG23_03410).
  CDP-diacylglycerol + Phosphatidylglycerol <=> Cardiolipin. Phosphatidylglycerol + CDP-diacylglycerol <=> Cardiolipin + CMP (R02030, EC 2.7.8.41). Catalysed by cardiolipin synthase (CMP-forming): JYG23_13975.
  Cardiolipin <=> Phosphatidylglycerol. 2 Phosphatidylglycerol <=> Cardiolipin + Glycerol (R07390, EC 2.7.8.-). Catalysed by cardiolipin synthase A/B: cls (JYG23_09660).
  D-Glucose 6-phosphate <=> D-Fructose 6-phosphate (R00771, EC 5.3.1.9). Catalysed by glucose-6-phosphate isomerase: JYG23_11485.
  D-Ornithine <=> (2R,4S)-2,4-Diaminopentanoate (R02461, EC 5.4.3.5). Catalysed by D-ornithine 4,5-aminomutase subunit beta: JYG23_00930; D-ornithine 4,5-aminomutase subunit alpha: JYG23_00925.
  (2R,4S)-2,4-Diaminopentanoate <=> 2-Amino-4-oxopentanoic acid. (2R,4S)-2,4-Diaminopentanoate + H2O + NAD+ <=> 2-Amino-4-oxopentanoic acid + Ammonia + NADH + H+ (R04200, EC 1.4.1.12, 1.4.1.26). Catalysed by 2,4-diaminopentanoate dehydrogenase: JYG23_00910.
  (2R,4S)-2,4-Diaminopentanoate <=> 2-Amino-4-oxopentanoic acid. (2R,4S)-2,4-Diaminopentanoate + NADP+ + H2O <=> 2-Amino-4-oxopentanoic acid + NADPH + Ammonia + H+ (R04201, EC 1.4.1.12). Catalysed by 2,4-diaminopentanoate dehydrogenase: JYG23_00910.
  Cys-Gly <=> Glycine + L-Cysteine. Cys-Gly + H2O <=> L-Cysteine + Glycine (R00899, EC 3.4.13.-). Catalysed by dipeptidase D: JYG23_06260.
  R-S-Cysteinylglycine <=> S-Substituted L-cysteine. R-S-Cysteinylglycine + H2O <=> S-Substituted L-cysteine + Glycine (R04951, EC 3.4.13.-). Catalysed by dipeptidase D: JYG23_06260.
  Peptide <=> L-Proline. Peptide + H2O <=> L-Proline + Peptide (R00135, EC 3.4.11.5). Catalysed by proline iminopeptidase: JYG23_10700.
  L-Asparagine <=> L-Aspartate. ATP + L-Aspartate + Ammonia <=> AMP + Diphosphate + L-Asparagine (R00483, EC 6.3.1.1). Catalysed by aspartate--ammonia ligase: JYG23_13900.
  L-Asparagine <=> L-Aspartate. L-Asparagine + H2O <=> L-Aspartate + Ammonia (R00485, EC 3.5.1.1). Catalysed by L-asparaginase: JYG23_08460.
  ITP <=> IMP. ITP + H2O <=> IMP + Diphosphate (R00720, EC 3.6.1.66). Catalysed by XTP/dITP diphosphohydrolase: rdgB.
  D-Ribose <=> D-Ribose 5-phosphate. ATP + D-Ribose <=> ADP + D-Ribose 5-phosphate (R01051, EC 2.7.1.15). Catalysed by ribokinase: rbsK (JYG23_09595).
  ADP-ribose <=> D-Ribose 5-phosphate. ADP-ribose + H2O <=> AMP + D-Ribose 5-phosphate (R01054, EC 3.6.1.13, 3.6.1.-). Catalysed by ADP-ribose diphosphatase: JYG23_05000.
  Butanal <=> Butanoyl-CoA. Butanal + CoA + NAD+ <=> Butanoyl-CoA + NADH + H+ (R01172, EC 1.2.1.10). Catalysed by acetaldehyde dehydrogenase (acetylating): JYG23_13270.
  Butanoylphosphate <=> Butanoyl-CoA. Butanoyl-CoA + Orthophosphate <=> CoA + Butanoylphosphate (R01174, EC 2.3.1.19). Catalysed by phosphate butyryltransferase: JYG23_01520, JYG23_01595.
  2-Oxosuccinamate <=> Oxaloacetate. 2-Oxosuccinamate + H2O <=> Oxaloacetate + Ammonia (R00348, EC 3.5.1.3). Catalysed by omega-amidase: JYG23_12000.
  Cob(I)alamin <=> Cobamide coenzyme. ATP + Cob(I)alamin <=> Triphosphate + Cobamide coenzyme (R01492, EC 2.5.1.17). Catalysed by cob(I)alamin adenosyltransferase: cobO.
  Deoxycytidine <=> dCMP. dCMP + H2O <=> Deoxycytidine + Orthophosphate (R01664, EC 3.1.3.5). Catalysed by 5'-nucleotidase / UDP-sugar diphosphatase: JYG23_06750.
  Butanoylphosphate <=> Butanoic acid. ATP + Butanoic acid <=> ADP + Butanoylphosphate (R01688, EC 2.7.2.7). Catalysed by butyrate kinase: buk (JYG23_01525), buk (JYG23_01600).
  (R)-S-Lactoylglutathione <=> (R)-Lactate. (R)-S-Lactoylglutathione + H2O <=> Glutathione + (R)-Lactate (R01736, EC 3.1.2.6). Catalysed by hydroxyacylglutathione hydrolase: JYG23_02415.
  Imidazole-4-acetaldehyde <=> Imidazole-4-acetate. Imidazole-4-acetaldehyde + NAD+ + H2O <=> Imidazole-4-acetate + NADH + H+ (R04065, EC 1.2.1.3). Catalysed by aldehyde dehydrogenase (NAD+): JYG23_12695.
  Nicotinamide-beta-riboside <=> Nicotinamide. Nicotinamide-beta-riboside + Orthophosphate <=> Nicotinamide + alpha-D-Ribose 1-phosphate (R02294, EC 2.4.2.1). Catalysed by purine-nucleoside phosphorylase: deoD.
  Nicotinamide-beta-riboside <=> Nicotinamide D-ribonucleotide. Nicotinamide D-ribonucleotide + H2O <=> Nicotinamide-beta-riboside + Orthophosphate (R02323, EC 3.1.3.5). Catalysed by 5'-nucleotidase / UDP-sugar diphosphatase: JYG23_06750.
  Nicotinamide D-ribonucleotide <=> NAD+. ATP + Nicotinamide D-ribonucleotide <=> Diphosphate + NAD+ (R00137, EC 2.7.7.18). Catalysed by nicotinate-nucleotide adenylyltransferase: nadD.
  Deoxycytidine <=> Deoxyuridine. Deoxycytidine + H2O <=> Deoxyuridine + Ammonia (R02485, EC 3.5.4.5). Catalysed by cytidine deaminase: cdd.
  Deoxyuridine <=> dUMP. ATP + Deoxyuridine <=> ADP + dUMP (R02099, EC 2.7.1.21). Catalysed by thymidine kinase: JYG23_04835.
  Deoxyuridine <=> dUMP. dUMP + H2O <=> Deoxyuridine + Orthophosphate (R02102, EC 3.1.3.5). Catalysed by 5'-nucleotidase / UDP-sugar diphosphatase: JYG23_06750.
  Deoxyuridine <=> Uracil. Deoxyuridine + Orthophosphate <=> Uracil + 2-Deoxy-D-ribose 1-phosphate (R02484, EC 2.4.2.3, 2.4.2.1). Catalysed by uridine phosphorylase: udp; purine-nucleoside phosphorylase: deoD.
  beta-D-Fructose 6-phosphate <=> alpha-D-Glucose 6-phosphate. alpha-D-Glucose 6-phosphate <=> beta-D-Fructose 6-phosphate (R02740, EC 5.3.1.9). Catalysed by glucose-6-phosphate isomerase: JYG23_11485.
  2-Deoxy-D-ribose 1-phosphate <=> 2-Deoxy-D-ribose 5-phosphate (R02749, EC 5.4.2.7). Catalysed by phosphopentomutase: JYG23_04985.
  2-Deoxy-D-ribose 5-phosphate <=> D-Glyceraldehyde 3-phosphate. 2-Deoxy-D-ribose 5-phosphate <=> D-Glyceraldehyde 3-phosphate + Acetaldehyde (R01066, EC 4.1.2.4). Catalysed by deoxyribose-phosphate aldolase: deoC (JYG23_03985).
  2-Deoxy-D-ribose 5-phosphate <=> Deoxyribose. 2-Deoxy-D-ribose 5-phosphate + ADP <=> Deoxyribose + ATP (R02750, EC 2.7.1.15). Catalysed by ribokinase: rbsK.
  3-Oxoacyl-[acyl-carrier protein] <=> (3R)-3-Hydroxyacyl-[acyl-carrier protein]. (3R)-3-Hydroxyacyl-[acyl-carrier protein] + NADP+ <=> 3-Oxoacyl-[acyl-carrier protein] + NADPH + H+ (R02767, EC 1.1.1.100). Catalysed by 3-oxoacyl-[acyl-carrier protein] reductase: fabG.
  (3R)-3-Hydroxyacyl-[acyl-carrier protein] <=> trans-2,3-Dehydroacyl-[acyl-carrier protein]. (3R)-3-Hydroxyacyl-[acyl-carrier protein] <=> trans-2,3-Dehydroacyl-[acyl-carrier protein] + H2O (R10208, EC 4.2.1.59). Catalysed by 3-hydroxyacyl-[acyl-carrier-protein] dehydratase: fabZ.
  UDP-N-acetylmuramoyl-L-alanine <=> UDP-N-acetylmuramoyl-L-alanyl-D-glutamate. ATP + UDP-N-acetylmuramoyl-L-alanine + D-Glutamate <=> ADP + Orthophosphate + UDP-N-acetylmuramoyl-L-alanyl-D-glutamate (R02783, EC 6.3.2.9). Catalysed by UDP-N-acetylmuramoylalanine--D-glutamate ligase: JYG23_01405.
  UDP-N-acetylmuramoyl-L-alanyl-gamma-D-glutamyl-L-lysine <=> UDPMurNAc(oyl-L-Ala-D-gamma-Glu-L-Lys-D-Ala-D-Ala). ATP + UDP-N-acetylmuramoyl-L-alanyl-gamma-D-glutamyl-L-lysine + D-Alanyl-D-alanine <=> ADP + Orthophosphate + UDPMurNAc(oyl-L-Ala-D-gamma-Glu-L-Lys-D-Ala-D-Ala) (R04573, EC 6.3.2.10). Catalysed by UDP-N-acetylmuramoyl-tripeptide--D-alanyl-D-alanine ligase: JYG23_01925, JYG23_10720.
  UDPMurNAc(oyl-L-Ala-D-gamma-Glu-L-Lys-D-Ala-D-Ala) <=> MurAc(oyl-L-Ala-D-gamma-Glu-L-Lys-D-Ala-D-Ala)-diphospho-undecaprenol. UDPMurNAc(oyl-L-Ala-D-gamma-Glu-L-Lys-D-Ala-D-Ala) + di-trans,poly-cis-Undecaprenyl phosphate <=> UMP + MurAc(oyl-L-Ala-D-gamma-Glu-L-Lys-D-Ala-D-Ala)-diphospho-undecaprenol (R05629, EC 2.7.8.13). Catalysed by phospho-N-acetylmuramoyl-pentapeptide-transferase: JYG23_01400.
  MurAc(oyl-L-Ala-D-gamma-Glu-L-Lys-D-Ala-D-Ala)-diphospho-undecaprenol <=> Undecaprenyl-diphospho-N-acetylmuramoyl-(N-acetylglucosamine)-L-alanyl-gamma-D-glutamyl-L-lysyl-D-alanyl-D-alanine. MurAc(oyl-L-Ala-D-gamma-Glu-L-Lys-D-Ala-D-Ala)-diphospho-undecaprenol + UDP-N-acetyl-alpha-D-glucosamine <=> Undecaprenyl-diphospho-N-acetylmuramoyl-(N-acetylglucosamine)-L-alanyl-gamma-D-glutamyl-L-lysyl-D-alanyl-D-alanine + UDP (R05662, EC 2.4.1.227). Catalysed by UDP-N-acetylglucosamine--N-acetylmuramyl-(pentapeptide) pyrophosphoryl-undecaprenol N-acetylglucosamine transferase: murG.
  XTP <=> Xanthosine 5'-phosphate. XTP + H2O <=> Xanthosine 5'-phosphate + Diphosphate (R02720, EC 3.6.1.66). Catalysed by XTP/dITP diphosphohydrolase: rdgB.
  Pantetheine <=> Pantetheine 4'-phosphate. ATP + Pantetheine <=> ADP + Pantetheine 4'-phosphate (R02971, EC 2.7.1.33). Catalysed by type III pantothenate kinase: JYG23_07200.
  UDP-N-acetylmuramoyl-L-alanine <=> UDP-N-acetylmuramate. ATP + UDP-N-acetylmuramate + L-Alanine <=> ADP + Orthophosphate + UDP-N-acetylmuramoyl-L-alanine (R03193, EC 6.3.2.8). Catalysed by UDP-N-acetylmuramate--alanine ligase: murC (JYG23_06395).
  4-Trimethylammoniobutanal <=> 4-Trimethylammoniobutanoate. 4-Trimethylammoniobutanal + NAD+ + H2O <=> 4-Trimethylammoniobutanoate + NADH + H+ (R03283, EC 1.2.1.3). Catalysed by aldehyde dehydrogenase (NAD+): JYG23_12695.
  Carbamate <=> Carbamoyl phosphate. ATP + Carbamate <=> ADP + Carbamoyl phosphate (R01395, EC 2.7.2.2, 6.3.5.5). Catalysed by carbamate kinase: arcC; carbamoyl-phosphate synthase large subunit: JYG23_11410.
  D-Allose 6-phosphate <=> D-Allulose 6-phosphate (R09030, EC 5.3.1.6). Catalysed by ribose 5-phosphate isomerase B: rpiB.
  Hydrogen selenide <=> Selenophosphoric acid. ATP + Hydrogen selenide + H2O <=> AMP + Selenophosphoric acid + Orthophosphate (R03595, EC 2.7.9.3). Catalysed by selenide, water dikinase: selD (JYG23_06140).
  Selenophosphoric acid <=> L-Selenocysteinyl-tRNA(Sec). L-Seryl-tRNA(Sec) + Selenophosphoric acid <=> L-Selenocysteinyl-tRNA(Sec) + Orthophosphate (R08219, EC 2.9.1.1). Catalysed by L-seryl-tRNA(Ser) seleniumtransferase: JYG23_06135.
  Glutaminyl-tRNA <=> L-Glutamine. ATP + L-Glutamine + tRNA(Gln) <=> AMP + Diphosphate + Glutaminyl-tRNA (R03652, EC 6.1.1.18). Catalysed by glutaminyl-tRNA synthetase: JYG23_06305.
  Phylloquinone <=> Phylloquinol. Phylloquinone + NADH + H+ <=> Phylloquinol + NAD+ (R03816, EC 1.6.5.2). Catalysed by NAD(P)H dehydrogenase (quinone): JYG23_13025.
  L-Glutamyl-tRNA(Gln) <=> L-Glutamate. ATP + L-Glutamate + tRNA(Gln) <=> AMP + Diphosphate + L-Glutamyl-tRNA(Gln) (R03651, EC 6.1.1.24). Catalysed by nondiscriminating glutamyl-tRNA synthetase: JYG23_00415.
  2-Methylbut-2-enoyl-CoA <=> (S)-2-Methylbutanoyl-CoA. (S)-2-Methylbutanoyl-CoA + Acceptor <=> 2-Methylbut-2-enoyl-CoA + Reduced acceptor (R03172, EC 1.3.8.1). Catalysed by butyryl-CoA dehydrogenase: JYG23_08425.
  5-Hydroxyindoleacetaldehyde <=> 5-Hydroxyindoleacetate. 5-Hydroxyindoleacetaldehyde + NAD+ + H2O <=> 5-Hydroxyindoleacetate + H+ + NADH (R04903, EC 1.2.1.3). Catalysed by aldehyde dehydrogenase (NAD+): JYG23_12695.
  L-Selenocystathionine <=> Selenohomocysteine. L-Selenocystathionine + H2O <=> Selenohomocysteine + Ammonia + Pyruvate (R04941, EC 4.4.1.13). Catalysed by cysteine-S-conjugate beta-lyase: JYG23_02870.
  L-Selenomethionine <=> Methaneselenol. L-Selenomethionine + H2O <=> Methaneselenol + Ammonia + 2-Oxobutanoate (R04770, EC 4.4.1.11). Catalysed by methionine-gamma-lyase: megL.
  L-Selenomethionine <=> Selenomethionyl-tRNA(Met). ATP + L-Selenomethionine + tRNA(Met) <=> AMP + Diphosphate + Selenomethionyl-tRNA(Met) (R04773, EC 6.1.1.10). Catalysed by methionyl-tRNA synthetase: metG (JYG23_08600).
  trans-3-Chloroacrylic acid <=> trans-3-Chloroallyl aldehyde. trans-3-Chloroallyl aldehyde + H2O <=> trans-3-Chloroacrylic acid + 2 H+ (R05237, EC 1.2.1.3). Catalysed by aldehyde dehydrogenase (NAD+): JYG23_12695.
  cis-3-Chloroacrylic acid <=> cis-3-Chloroallyl aldehyde. cis-3-Chloroallyl aldehyde + H2O <=> cis-3-Chloroacrylic acid + 2 H+ (R05238, EC 1.2.1.3). Catalysed by aldehyde dehydrogenase (NAD+): JYG23_12695.
  Chloroacetic acid <=> Chloroacetaldehyde. Chloroacetaldehyde + NAD+ + H2O <=> Chloroacetic acid + NADH + H+ (R05286, EC 1.2.1.3). Catalysed by aldehyde dehydrogenase (NAD+): JYG23_12695.
  Cobalt-precorrin 3 <=> Cobalt-precorrin 4. Cobalt-precorrin 3 + S-Adenosyl-L-methionine <=> Cobalt-precorrin 4 + S-Adenosyl-L-homocysteine (R05809, EC 2.1.1.131). Catalysed by precorrin-3B C17-methyltransferase / cobalt-factor III methyltransferase: cobJ.
  L-Allothreonine <=> Glycine. L-Allothreonine <=> Glycine + Acetaldehyde (R06171, EC 4.1.2.48). Catalysed by threonine aldolase: ltaE.
  (S)-2-Aminobutanoate <=> 2-Oxobutanoate. (S)-2-Aminobutanoate + 2-Oxoglutarate <=> 2-Oxobutanoate + L-Glutamate (R10991, EC 2.6.1.42). Catalysed by branched-chain amino acid aminotransferase: JYG23_11555.
  Acyl-[acyl-carrier protein] <=> Acyl phosphate. Acyl-[acyl-carrier protein] + Orthophosphate <=> Acyl phosphate + Acyl-carrier protein (R12240, EC 2.3.1.274). Catalysed by phosphate acyltransferase: plsX (JYG23_03835).
  Acyl-[acyl-carrier protein] + Malonyl-[acyl-carrier protein] <=> 3-Oxoacyl-[acyl-carrier protein] + CO2 + Acyl-carrier protein (R02768, EC 2.3.1.179). Catalysed by 3-oxoacyl-[acyl-carrier-protein] synthase II: fabF.

## Other genes on the map
  atpB (JYG23_10150): F0F1 ATP synthase subunit [K02108]
  atpF (JYG23_10140): F0F1 ATP synthase subunit [K02109]
  atpE (JYG23_10145): ATP synthase F0 subunit [K02110]
  JYG23_10130: F0F1 ATP synthase subunit alpha [K02111; EC 7.1.2.2, 7.2.2.1]
  atpD (JYG23_10120): F0F1 ATP synthase subunit beta [K02112; EC 7.1.2.2, 7.2.2.1]
  JYG23_10135: F0F1 ATP synthase subunit delta [K02113]
  atpC (JYG23_10115): ATP synthase F1 subunit epsilon [K02114]
  atpG (JYG23_10125): ATP synthase F1 subunit gamma [K02115]
  JYG23_02715: PBP1A family penicillin-binding protein [K05366; EC 2.4.99.28, 3.4.16.4]
  JYG23_01745: penicillin-binding protein [K05515; EC 3.4.16.4]
  JYG23_04950: D-alanyl-D-alanine carboxypeptidase [K07258; EC 3.4.16.4]
  JYG23_04975: D-alanyl-D-alanine carboxypeptidase [K07258; EC 3.4.16.4]
  JYG23_06150: D-alanyl-D-alanine carboxypeptidase [K07258; EC 3.4.16.4]
  JYG23_10820: D-alanyl-D-alanine carboxypeptidase [K07258; EC 3.4.16.4]
  JYG23_06375: M15 family metallopeptidase [K07260; EC 3.4.17.14]
  JYG23_01390: PASTA domain-containing protein [K08384]
  JYG23_05865: hypothetical protein [K28013; EC 4.3.1.12]
  JYG23_05870: hypothetical protein [K28013; EC 4.3.1.12]

## Modules complete in this genome
  C10-C20 isoprenoid biosynthesis, bacteria (M00364)
  C1-unit interconversion, prokaryotes (M00140)
  Histidine degradation, histidine => N-formiminoglutamate => glutamate (M00045)
  Glycolysis, core module involving three-carbon compounds (M00002)
  Gluconeogenesis, oxaloacetate => fructose-6P (M00003)
  PRPP biosynthesis, ribose-5P => PRPP (M00005)
  Pentose phosphate pathway, non-oxidative phase, fructose-6P => ribose-5P (M00007)
  C5 isoprenoid biosynthesis, non-mevalonate pathway (M00096)
  F-type ATPase, prokaryotes and chloroplasts (M00157)
  Phosphate acetyltransferase-acetate kinase pathway, acetyl-CoA => acetate (M00579)
  Fatty acid biosynthesis, elongation (M00083)
  Pyruvate oxidation, pyruvate => acetyl-CoA (M00307)
  UDP-GlcNAc biosynthesis, prokaryotes, Fru-6P => UDP-GlcNAc (M00909)
  Thiamine salvage pathway, HMP/HET => TMP (M00899)
  UDP-MurNAc biosynthesis, Fru-6P => UDP-MurNAc (M00995)

## Related pathways
  Glycolysis / Gluconeogenesis; Citrate cycle (TCA cycle); Pentose phosphate pathway; Pentose and glucuronate interconversions; Fructose and mannose metabolism; Galactose metabolism; Fatty acid biosynthesis; Fatty acid degradation; Ubiquinone and other terpenoid-quinone biosynthesis; Oxidative phosphorylation; Arginine biosynthesis; Purine metabolism; Pyrimidine metabolism; Alanine, aspartate and glutamate metabolism; Glycine, serine and threonine metabolism; Monobactam biosynthesis; Cysteine and methionine metabolism; Valine, leucine and isoleucine degradation; Valine, leucine and isoleucine biosynthesis; Lysine biosynthesis; Lysine degradation; Arginine and proline metabolism; Prodigiosin biosynthesis; Histidine metabolism; Tyrosine metabolism; Phenylalanine metabolism; Benzoate degradation; Tryptophan metabolism; Phenylalanine, tyrosine and tryptophan biosynthesis; Novobiocin biosynthesis; beta-Alanine metabolism; Taurine and hypotaurine metabolism; Selenocompound metabolism; Cyanoamino acid metabolism; D-Amino acid metabolism; Glutathione metabolism; Starch and sucrose metabolism; Amino sugar and nucleotide sugar metabolism; Streptomycin biosynthesis; Polyketide sugar unit biosynthesis; Acarbose and validamycin biosynthesis; O-Antigen nucleotide sugar biosynthesis; O-Antigen repeat unit biosynthesis; Exopolysaccharide biosynthesis; Peptidoglycan biosynthesis; Teichoic acid biosynthesis; Glycerolipid metabolism; Glycerophospholipid metabolism; Pyruvate metabolism; Chloroalkane and chloroalkene degradation; Glyoxylate and dicarboxylate metabolism; Propanoate metabolism; Butanoate metabolism; One carbon pool by folate; Methane metabolism; Carbon fixation by Calvin cycle; Other carbon fixation pathways; Thiamine metabolism; Riboflavin metabolism; Vitamin B6 metabolism; Nicotinate and nicotinamide metabolism; Pantothenate and CoA biosynthesis; Biotin metabolism; Folate biosynthesis; Porphyrin metabolism; Terpenoid backbone biosynthesis; Nitrogen metabolism; Sulfur metabolism
